One subsystem of Pantoea.dispersa_9_model (LanCong07/maize), a genome-scale metabolic model of Pantoea dispersa: 1 reaction.
The model file names no subsystems; reactions are grouped by the subsystem or pathway that their identifiers have in BiGG, VMH, KEGG or MetaCyc, so a group may be only a fragment of its pathway.

Boundary reactions, cytosol, leaves the system: Acetone.

Subsystem: Diffusion